Path2Models BMID000000142432: Caprolactam degradation
Organism: Mycobacterium intracellulare (strain ATCC 13950 / DSM 43223 / JCM 6384 / NCTC 13025 / 3600)
3 reactions and 24 genes.
The model assigns no subsystems; reactions are grouped by the KEGG pathway of their KEGG reaction, so a group may be only a fragment of its pathway. Arrows are two-way because the pipeline did not curate directions.

reaction | equation | compartment | EC | gene rule | PMID
MNXR60328_i: (S)-3-hydroxyacyl-CoA:NAD+ oxidoreductase | H(+) + NADH(2-) + 3-oxoadipyl-CoA(5-) <-> 3-hydroxyadipyl-CoA + NAD(+) | intracellular | 1.1.1.157, 1.1.1.35 | OCU_RS47085 or OCU_RS29210 | -
MNXR60329_i: (3S)-3-hydroxyacyl-CoA hydro-lyase | H2O + 2,3-didehydroadipoyl-CoA <-> 3-hydroxyadipyl-CoA | intracellular | 4.2.1.17 | OCU_RS26265 or echA20 or OCU_RS27735 or OCU_RS27850 or OCU_RS29445 or OCU_RS29725 or OCU_RS30405 or OCU_RS30410 or OCU_RS30840 or OCU_RS31765 or OCU_RS33640 or OCU_RS34575 or OCU_RS40250 or OCU_RS41510 or OCU_RS42075 or OCU_RS43145 or OCU_RS46195 or OCU_RS46205 or OCU_RS46390 or OCU_RS47150 or OCU_RS48590 or OCU_RS29210 | -
MNXR60330_i: R06943 | FAD + cis-3,4-dehydroadipyl-CoA <-> FADH2 + 2,3-didehydroadipoyl-CoA | intracellular | 1.3.99.- | OCU_RS33075 | -

Genes: OCU_RS26265, echA20, OCU_RS27735, OCU_RS27850, OCU_RS29445, OCU_RS29725, OCU_RS30405, OCU_RS30410, OCU_RS30840, OCU_RS31765, OCU_RS33640, OCU_RS34575, OCU_RS40250, OCU_RS41510, OCU_RS42075, OCU_RS43145, OCU_RS46195, OCU_RS46205, OCU_RS46390, OCU_RS47150, OCU_RS48590, OCU_RS29210, OCU_RS47085, OCU_RS33075